1262778.0 (lanl/friendlyNets): Terpenoid backbone biosynthesis
Organism: Clostridium sp. CAG:169
13 reactions and 5 genes.
The model file names no subsystems; reactions are grouped by the subsystem or pathway that their identifiers have in BiGG, VMH, KEGG or MetaCyc, so a group may be only a fragment of its pathway.

reaction | equation | compartment | EC | gene rule | PMID
1-Deoxy-D-xylulose-5-phosphate isomeroreductase | 2-C-methyl-D-erythritol4-phosphate + NADP <-> 1-deoxy-D-xylulose5-phosphate + NADPH + H+ | cytosol | 1.1.1.267 | CDA61327.1 | -
CTP: 2-C-Methyl-D-erythritol 4-phosphate cytidylyltransferase | CTP + 2-C-methyl-D-erythritol4-phosphate -> PPi + 4--cytidine5-diphospho-2-C-methyl-D-erythritol | cytosol | 2.7.7.60 | - | -
ATP:4-(Cytidine 5'-diphospho)-2-C-methyl-D-erythritol 2-phosphotransferase | 4--cytidine5-diphospho-2-C-methyl-D-erythritol + ATP -> ADP + H+ + 2-phospho-4--cytidine5-diphospho-2-C-methyl-D-erythritol | cytosol | 2.7.1.148 | CDA63301.1 | -
2-Phospho-4-(cytidine 5'-diphospho)-2-C-methyl-D-erythritol CMP-lyase (cyclizing) | 2-phospho-4--cytidine5-diphospho-2-C-methyl-D-erythritol <-> 2-C-methyl-D-erythritol2-4-cyclodiphosphate + CMP | cytosol | 4.6.1.12 | CDA60959.1 | -
(E)-4-hydroxy-3-methylbut-2-en-1-yl-diphosphate:oxidized ferredoxinoxidoreductase (hydrating) | 2 H+ + 2-C-methyl-D-erythritol2-4-cyclodiphosphate + 2 Reducedferredoxin -> H2O + 1-Hydroxy-2-methyl-2-butenyl 4-diphosphate + 2 Oxidizedferredoxin | cytosol | 1.17.7.1 | - | -
1-hydroxy-2-methyl-2-(E)-butenyl 4-diphosphate reductase (dmpp) | 1-Hydroxy-2-methyl-2-butenyl 4-diphosphate + NADH + H+ -> DMAPP + H2O + NAD | cytosol | 1.17.1.2 | CDA62006.1 | -
Dimethylallyl-diphosphate:isopentenyl-diphosphate | Isopentenyldiphosphate + DMAPP -> Geranyldiphosphate + PPi + H+ | cytosol | 2.5.1.1 | - | -
Geranyl-diphosphate:isopentenyl-diphosphate geranyltrans-transferase | Isopentenyldiphosphate + Geranyldiphosphate -> PPi + H+ + Farnesyldiphosphate | cytosol | 2.5.1.10 | - | -
(2E,6E)-farnesyl-diphosphate:isopentenyl-diphosphate farnesyltranstransferase (adding 4 isopentenyl units) | 4 Isopentenyldiphosphate + Farnesyldiphosphate -> 4 PPi + 4 H+ + all-trans-Heptaprenyl diphosphate | cytosol | 2.5.1.30 | CDA61990.1 | -
isopentenyl-diphosphate:NAD(P)+ oxidoreductase | NADPH + H+ + 1-Hydroxy-2-methyl-2-butenyl 4-diphosphate -> H2O + NADP + Isopentenyldiphosphate | cytosol | 1.17.1.2 | CDA62006.1 | -
(2E,6E)-farnesyl-diphosphate:isopentenyl-diphosphate cistransferase (adding 8 isopentenyl units) | 7 Isopentenyldiphosphate + trans,trans,cis-Geranylgeranyl diphosphate -> 7 PPi + 7 H+ + Bactoprenyl diphosphate | cytosol | 2.5.1.31 | - | -
S-Adenosyl-L-methionine:protein-C-terminal-S-farnesyl-L-cysteine O-methyltransferase | Protein C-terminal S-farnesyl-L-cysteine methyl ester + S-Adenosyl-homocysteine -> Protein C-terminal S-farnesyl-L-cysteine + S-Adenosyl-L-methionine | cytosol | 2.1.1.100 | - | -
prenylcycteine methylesterase | H+ + Methanol + Protein C-terminal S-farnesyl-L-cysteine -> H2O + Protein C-terminal S-farnesyl-L-cysteine methyl ester | cytosol | 3.1.1.- | - | -